One subsystem of Generated by homology with MetaCyc database (JunGeng/Microbiota-D3), a genome-scale metabolic model of Roseburia inulinivorans DSM 16841: 4 reactions and 4 genes.

1. 2,3-bisphosphoglycerate-independent phosphoglycerate mutase;2,3-bisphosphoglycerate-dependent phosphoglycerate mutase;cofactor-independent phosphoglycerate mutase, EC 5.4.2.12
   2-phospho-D-glycerate ⇌ 3-phospho-D-glycerate  (system)
   Genes: gpmI

2. phosphoglycerate kinase;3-phosphoglycerate kinase, EC 2.7.2.3
   ATP + 3-phospho-D-glycerate ⇌ ADP + 3-phospho-D-glyceroyl-phosphate  (system)
   Genes: LK408_RS01290

3. enolase;phosphoglycerate enolase;phosphopyruvate hydratase, EC 4.2.1.11
   2-phospho-D-glycerate ⇌ phosphoenolpyruvate + H2O  (system)
   Genes: eno

4. pyruvate kinase, EC 2.7.1.40
   ADP + phosphoenolpyruvate + H+ → ATP + pyruvate  (system)
   Genes: pyk

Subsystem: 1-butanol autotrophic biosynthesis (engineered)